861.5 (emmamglass/PATHGENN): Purine metabolism
Organism: Fusobacterium ulcerans
70 reactions and 84 genes.
The model file names no subsystems; reactions are grouped by the subsystem or pathway that their identifiers have in BiGG, VMH, KEGG or MetaCyc, so a group may be only a fragment of its pathway.
Gene identifiers with a prefix, such as min:Minf_1880, appear to be sequence matches in KEGG and can belong to other species.

1. Sulfate Adenylyltransferase, EC 2.7.7.4
   APS + PPi → Sulfate + ATP  (cytosol)
   Genes: min:Minf_1880 or rpd:RPD_1153 or cpat:CLPA_c35200 or rpe:RPE_1761 or chel:AL346_24295 or aoz:HUE56_19560 or pmob:HG718_01310

2. Adenylylsulfate Kinase, EC 2.7.1.25
   ATP + APS ⇌ 3-phosphoadenylylsulfate + ADP + H+  (cytosol)
   Genes: min:Minf_1880 or rpd:RPD_1153 or cpat:CLPA_c35200 or rpe:RPE_1761 or chel:AL346_24295 or aoz:HUE56_19560 or pmob:HG718_01310

3. GTP:pyruvate 2-O-phosphotransferase, EC 2.7.1.40
   GDP + Phosphoenolpyruvate + H+ ⇌ Pyruvate + GTP  (cytosol)
   Genes: ful:C4N20_13090 or ful:C4N20_05140

4. dATP:pyruvate O2-phosphotransferase, EC 2.7.1.40
   dGDP + Phosphoenolpyruvate + H+ ⇌ dGTP + Pyruvate  (cytosol)
   Genes: ful:C4N20_13090 or ful:C4N20_05140

5. dATP:pyruvate 2-O-phosphotransferase, EC 2.7.1.40
   dADP + Phosphoenolpyruvate + H+ ⇌ dATP + Pyruvate  (cytosol)
   Genes: ful:C4N20_13090 or ful:C4N20_05140

6. dGTP triphosphohydrolase, EC 3.1.5.1
   H2O + dGTP ⇌ Deoxyguanosine + Triphosphate + H+  (cytosol)
   Genes: coa:DR71_408 or bcep:APZ15_00265

7. 2'-Deoxyguanosine 5'-triphosphate diphosphohydrolase, EC 3.6.1.-, 3.6.1.19
   H2O + dGTP → PPi + 2 H+ + dGMP  (cytosol)
   Genes: pbq:C3V37_07720 or ful:C4N20_02265 or ntr:B0W44_04475 or cst:CLOST_0588

8. Dgmp Phosphotransferase, EC 2.7.4.12, 2.7.4.8
   dGMP + ATP + H+ ⇌ ADP + dGDP  (cytosol)
   Genes: ful:C4N20_05285

9. 2'-Deoxyguanosine 5'-diphosphate:oxidized-thioredoxin, EC 1.17.4.1
   GDP + trdrd ⇌ H2O + dGDP + trdox  (cytosol)
   Genes: ful:C4N20_01385 or ful:C4N20_07845 or pro:HMPREF0669_00685 or ful:C4N20_07850

10. 2'-Deoxyadenosine 5'-diphosphate:oxidized-thioredoxin, EC 1.17.4.1
   ADP + trdrd ⇌ H2O + dADP + trdox  (cytosol)
   Genes: ful:C4N20_01385 or ful:C4N20_07845 or pro:HMPREF0669_00685 or ful:C4N20_07850

11. Atp:Damp Phosphotransferase, EC 2.7.4.11, 2.7.4.3
   ATP + H+ + dAMP ⇌ ADP + dADP  (cytosol)
   Genes: ful:C4N20_06785

12. 2'-Deoxyguanosine 5'-monophosphate phosphohydrolase, EC 3.1.3.5
   H2O + dGMP → Phosphate + Deoxyguanosine  (cytosol)
   Genes: vpn:A21D_00711 or ful:C4N20_04065 or ful:C4N20_01965

13. Adenylate Cyclase, Nucleus, EC 4.6.1.1
   ATP → cAMP + PPi + H+  (cytosol)
   Genes: lep:Lepto7376_4199 or ant:Arnit_0111 or lfs:HFV01_24045 or dwd:DSCW_13720 or bof:FQV39_14950 or sok:D0B54_20820 or mtun:MTUNDRAET4_3141 or arp:NIES39_A07050 or emx:FKV68_21460 or ter:Tery_3412

14. Adenosine 3',5'-Phosphate 5'-Nucleotidohydrolase, Nucleus, EC 3.1.4.17, 3.1.4.53
   H2O + cAMP → AMP + H+  (cytosol)
   Genes: mel:Metbo_0964 or eio:H9L01_08020

15. Guanylate Cyclase, Nucleus, EC 4.6.1.1, 4.6.1.2
   GTP → cGMP + PPi + H+  (cytosol)
   Genes: lep:Lepto7376_4199 or ant:Arnit_0111 or lfs:HFV01_24045 or dwd:DSCW_13720 or bof:FQV39_14950 or sok:D0B54_20820 or mtun:MTUNDRAET4_3141 or arp:NIES39_A07050 or emx:FKV68_21460 or ter:Tery_3412

16. Gtp Diphosphokinase, EC 2.7.6.5
   ATP + GTP ⇌ Guanosine 5'-triphosphate,3'-diphosphate + AMP + 2 H+  (cytosol)
   Genes: ful:C4N20_16305 or ful:C4N20_13460

17. Guanosine-5'-Triphosphate,3'-Diphosphate Pyrophosphatase, EC 3.6.1.11, 3.6.1.40
   H2O + Guanosine 5'-triphosphate,3'-diphosphate → Phosphate + H+ + Guanosine 3',5'-bis(diphosphate)  (cytosol)
   Genes: tav:G4V39_10830 or tid:Thein_0147 or ful:C4N20_10850

18. Guanosine-3',5'-bis(diphosphate) 3'-pyrophosphohydrolase, EC 3.1.7.2
   Guanosine 3',5'-bis(diphosphate) + H2O → PPi + GDP  (cytosol)
   Genes: ful:C4N20_16305

19. Phosphoribosylaminoimidazole-Succinocarboxamide Synthetase, EC 6.3.2.6
   5'-Phosphoribosyl-4-carboxy-5-aminoimidazole + ATP + L-Aspartate → SAICAR + ADP + Phosphate + 2 H+  (cytosol)
   Genes: ful:C4N20_11795 or ful:C4N20_13415

20. 6-N-(1,2-Dicarboxyethyl)Amp Amp-Lyase, EC 4.3.2.2
   SAICAR ⇌ Fumarate + AICAR  (cytosol)
   Genes: ful:C4N20_06985

21. 6-N-(1,2-dicarboxyethyl)AMP AMP-lyase, EC 4.3.2.2
   Adenylosuccinate ⇌ AMP + Fumarate  (cytosol)
   Genes: ful:C4N20_06985

22. 10-Formyltetrahydrofolate:5'-phosphoribosyl-5-amino-4-, EC 2.1.2.3
   10-Formyltetrahydrofolate + AICAR ⇌ FAICAR + Tetrahydrofolate  (cytosol)
   Genes: ful:C4N20_13435

23. Phosphoribosylglycinamide Formyltransferase, EC 2.1.2.2
   10-Formyltetrahydrofolate + GAR ⇌ H+ + Tetrahydrofolate + N-Formyl-GAR  (cytosol)
   Genes: ful:C4N20_13430

24. Phosphoribosylformylglycinamidine Synthase, EC 6.3.5.3
   H2O + ATP + L-Glutamine + N-Formyl-GAR → ADP + Phosphate + L-Glutamate + H+ + 5'-Phosphoribosylformylglycinamidine  (cytosol)
   Genes: hco:LOKO_01542 or ful:C4N20_13405

25. Phosphoribosylformylglycinamidine Cyclo-Ligase, EC 6.3.3.1
   5'-Phosphoribosylformylglycinamidine + ATP ⇌ AIR + ADP + Phosphate + H+  (cytosol)
   Genes: ful:C4N20_13425 or bpro:PMF13cell1_05378

26. IMP 1,2-hydrolase (decyclizing), EC 2.1.2.3, 3.5.4.10
   FAICAR → H2O + IMP  (cytosol)
   Genes: ful:C4N20_13435

27. IMP dehydrogenase, EC 1.1.1.205
   IMP + H2O + NAD ⇌ NADH + H+ + XMP  (cytosol)
   Genes: ful:C4N20_07690 or bcel:BcellWH2_01895 or mol:YLM1_0624 or pyn:PNA2_0926

28. Gmp Synthetase, EC 6.3.4.1, 6.3.5.2
   XMP + ATP + NH3 → GMP + PPi + AMP + 3 H+  (cytosol)
   Genes: ful:C4N20_15565

29. Guanylate Kinase, EC 2.7.4.8
   ATP + H+ + GMP ⇌ ADP + GDP  (cytosol)
   Genes: ful:C4N20_05285

30. 5'-AMP nucleotidase, EC 3.1.3.5
   H2O + GMP ⇌ Phosphate + Guanosine  (cytosol)
   Genes: vpn:A21D_00711 or ful:C4N20_04065

31. GMP synthase, EC 6.3.5.2
   H2O + ATP + L-Glutamine + XMP → PPi + AMP + L-Glutamate + 3 H+ + GMP  (cytosol)
   Genes: ful:C4N20_15565

32. Xanthosine 5'-Phosphate Phosphohydrolase, EC 3.1.3.5
   H2O + XMP → Xanthosine + Phosphate  (cytosol)
   Genes: vpn:A21D_00711 or ful:C4N20_04065

33. 5'-AMP nucleotidase, EC 3.1.3.5, 3.1.3.99
   H2O + IMP ⇌ Inosine + Phosphate  (cytosol)
   Genes: vpn:A21D_00711 or ful:C4N20_04065

34. ADENYLOSUCCINATE-SYNTHASE-RXN, EC 6.3.4.4
   GTP + L-Aspartate + IMP → Phosphate + GDP + 2 H+ + Adenylosuccinate  (cytosol)
   Genes: ful:C4N20_09445

35. Diphosphate 5-Phospho-Alpha-D-Ribosyltransferase, EC 2.4.2.22, 2.4.2.7, 2.4.2.8
   Guanine + PRPP → PPi + H+ + GMP  (cytosol)
   Genes: syf:Synpcc7942_2454 or ful:C4N20_12075 or ful:C4N20_14800 or ful:C4N20_16310

36. 1-(5'-Phosphoribosyl)-5-Amino-4-Imidazolecarboxamide:Pyrophosphate Phosphoribosyltransferase, EC 2.4.2.7
   5-Amino-4-imidazolecarboxyamide + PRPP → AICAR + PPi + H+  (cytosol)
   Genes: syf:Synpcc7942_2454 or ful:C4N20_16310

37. 3.6.4.9-RXN, EC 3.6.1.15, 3.6.1.3, 3.6.1.5
   H2O + ATP → ADP + Phosphate + H+  (cytosol)
   Genes: ebg:FAI37_11270 or cfm:BJL90_02685 or saf:SULAZ_1426 or ful:C4N20_00715 or ful:C4N20_03675 or aaxa:NCTC10138_00241 or ccu:Ccur_11220 or cthd:CDO33_11130

38. GTP diphosphohydrolase (diphosphate-forming), EC 3.6.1.19, 3.6.1.8
   H2O + GTP → PPi + 2 H+ + GMP  (cytosol)
   Genes: ebg:FAI37_11270 or pbq:C3V37_07720 or ful:C4N20_02265 or ntr:B0W44_04475 or cst:CLOST_0588

39. Inosine 5'-triphosphate pyrophosphohydrolase, EC 3.6.1.-, 3.6.1.19, 3.6.1.8
   H2O + ITP → PPi + 2 H+ + IMP  (cytosol)
   Genes: ebg:FAI37_11270 or pbq:C3V37_07720 or ful:C4N20_02265 or ntr:B0W44_04475 or cst:CLOST_0588

40. ATP Pyrophosphatase, EC 3.6.1.8
   H2O + ATP → PPi + AMP + 2 H+  (cytosol)
   Genes: ebg:FAI37_11270

41. 2',3'-Cyclic GMP 3'-nucleotidohydrolase, EC 3.1.4.16
   2',3'-Cyclic GMP + H2O ⇌ Gp + H+  (cytosol)
   Genes: vpn:A21D_00711

42. 3'-nucleotidase (GMP), EC 3.1.3.6
   H2O + Gp → Guanosine + Phosphate  (cytosol)
   Genes: vpn:A21D_00711

43. 2',3'-Cyclic AMP 3'-nucleotidohydrolase, EC 3.1.4.16
   2',3'-Cyclic AMP + H2O ⇌ 3'-AMP + H+  (cytosol)
   Genes: vpn:A21D_00711

44. 3'-Adenosine monophosphate phosphohydrolase, EC 3.1.3.6
   H2O + 3'-AMP → Phosphate + Adenosine  (cytosol)
   Genes: vpn:A21D_00711

45. Purine Nucleoside Phosphorylase, EC 2.4.2.1
   Phosphate + Adenosine ⇌ Adenine + Ribose 1-phosphate  (cytosol)
   Genes: ful:C4N20_07555

46. ADENPRIBOSYLTRAN-RXN, EC 2.4.2.7, 2.4.2.8
   Adenine + PRPP → PPi + AMP + H+  (cytosol)
   Genes: syf:Synpcc7942_2454 or ful:C4N20_12075 or ful:C4N20_16310

47. Deoxyadenosine:orthophosphate ribosyltransferase, EC 2.4.2.1
   Adenine + deoxyribose-1-phosphate → Phosphate + Deoxyadenosine  (cytosol)
   Genes: ful:C4N20_07555

48. Adenine aminohydrolase, EC 3.5.4.2
   H2O + H+ + Adenine ⇌ NH3 + HYXN  (cytosol)
   Genes: ful:C4N20_03830 or ful:C4N20_11030

49. Hypoxanthine:Nad+ Oxidoreductase, EC 1.17.1.4
   HYXN + H2O + NAD ⇌ NADH + H+ + XAN  (cytosol)
   Genes: mta:Moth_1999 or bsu:BSU32500 or azl:AZL_c04690

50. Xanthine Dehydrogenase, EC 1.1.1.204, 1.17.1.4
   XAN + H2O + NAD ⇌ Urate + NADH + H+  (cytosol)
   Genes: mta:Moth_1999 or bsu:BSU32500 or azl:AZL_c04690

51. Urate,Nadh:Oxygen Oxidoreductase (5-Hydroxyisourate Forming), EC 1.14.13.113
   NADH + O2 + H+ + Urate → 5-Hydroxyisourate + H2O + NAD  (cytosol)
   Genes: kgy:EHF36_08190

52. Xmp:Pyrophosphate Phosphoribosyltransferase, EC 2.4.2.22, 2.4.2.8
   PRPP + XAN → PPi + H+ + XMP  (cytosol)
   Genes: ful:C4N20_12075 or ful:C4N20_14800

53. Xanthosine:Orthophosphate Ribosyltransferase, EC 2.4.2.-, 2.4.2.1
   XAN + Ribose 1-phosphate → Phosphate + Xanthosine  (cytosol)
   Genes: ful:C4N20_07555

54. Hypoxanthine Phosphoribosyltransferase, EC 2.4.2.8
   PRPP + HYXN → PPi + H+ + IMP  (cytosol)
   Genes: ful:C4N20_12075

55. Inosine:Phosphate Alpha-D-Ribosyltransferase, EC 2.4.2.1, 2.4.2.15
   HYXN + Ribose 1-phosphate → Phosphate + Inosine  (cytosol)
   Genes: ful:C4N20_07555

56. Deoxyinosine:orthophosphate ribosyltransferase, EC 2.4.2.1, 2.4.2.4
   HYXN + deoxyribose-1-phosphate → Deoxyinosine + Phosphate  (cytosol)
   Genes: ful:C4N20_07555

57. Purine Nucleoside Phosphorylase, EC 2.4.2.1, 2.4.2.15
   Guanine + Ribose 1-phosphate → Phosphate + Guanosine  (cytosol)
   Genes: ful:C4N20_07555

58. 5'-Nucleotidase, EC 3.1.3.5
   H2O + AMP → Adenosine + Phosphate  (cytosol)
   Genes: vpn:A21D_00711 or ful:C4N20_04065

59. 2'-Deoxyadenosine 5'-monophosphate phosphohydrolase, EC 3.1.3.5
   dAMP + H2O → Deoxyadenosine + Phosphate  (cytosol)
   Genes: vpn:A21D_00711 or ful:C4N20_04065 or ful:C4N20_01965

60. 5-carboxyamino-1-(5-phospho-D-ribosyl)imidazole carboxymutase, EC 5.4.99.18
   5'-Phosphoribosyl-4-carboxy-5-aminoimidazole → 5-phosphoribosyl-5-carboxyaminoimidazole + H+  (cytosol)
   Genes: thy:A3L12_03135 or fva:FV113G1_17650

61. Glutamine Ribosylpyrophosphate 5-Phosphate Amidotransferase, EC 2.4.2.14
   H2O + L-Glutamine + PRPP → 5-Phosphoribosylamine + PPi + L-Glutamate + H+  (cytosol)
   Genes: ful:C4N20_13420

62. Phosphoribosylglycinamide Synthetase, EC 6.3.4.13
   ATP + Glycine + 5-Phosphoribosylamine → ADP + Phosphate + H+ + GAR  (cytosol)
   Genes: ful:C4N20_13440 or aae:aq_742

63. 2'-Deoxyinosine-5'-triphosphate pyrophosphohydrolase, EC 3.6.1.-, 3.6.1.19
   dITP + H2O → dIMP + PPi + 2 H+  (cytosol)
   Genes: pbq:C3V37_07720 or ful:C4N20_02265 or ntr:B0W44_04475 or cst:CLOST_0588

64. XTP pyrophosphohydrolase, EC 3.6.1.-, 3.6.1.19, 3.6.1.66
   XTP + H2O → PPi + 2 H+ + XMP  (cytosol)
   Genes: pbq:C3V37_07720 or ful:C4N20_02265 or ntr:B0W44_04475 or cst:CLOST_0588

65. APS:ATP adenylyltransferase, EC 2.7.7.53
   ATP + APS → AppppA + Sulfate + H+  (cytosol)
   Genes: pyn:PNA2_1521

66. ADP:ATP adenylyltransferase, EC 2.7.7.53
   ATP + ADP → Phosphate + H+ + AppppA  (cytosol)
   Genes: pyn:PNA2_1521

67. Adenylokinase, EC 2.7.4.3
   ATP + AMP + H+ ⇌ 2 ADP  (cytosol)
   Genes: ful:C4N20_06785

68. Deoxyguanosine:orthophosphate ribosyltransferase, EC 2.4.2.1, 2.4.2.4
   Guanine + deoxyribose-1-phosphate → Phosphate + Deoxyguanosine  (cytosol)
   Genes: ful:C4N20_07555

69. Adp-Ribose Pyrophosphatase, EC 3.6.1.-, 3.6.1.13, 3.6.1.21
   ADPribose + H2O → AMP + 2 H+ + ribose-5-phosphate  (cytosol)
   Genes: ful:C4N20_05005 or ful:C4N20_12705

70. Allantoate deiminase, EC 3.5.3.9
   Allantoate + H2O + 2 H+ ⇌ Ureidoglycine + CO2 + NH3  (cytosol)
   Genes: ful:C4N20_15285

Genes: ful:C4N20_13430, min:Minf_1880, rpd:RPD_1153, cpat:CLPA_c35200, rpe:RPE_1761, chel:AL346_24295, aoz:HUE56_19560, pmob:HG718_01310, mta:Moth_1999, bsu:BSU32500, azl:AZL_c04690, ful:C4N20_15565, ful:C4N20_13090, ful:C4N20_05140, lep:Lepto7376_4199, ant:Arnit_0111, lfs:HFV01_24045, dwd:DSCW_13720, bof:FQV39_14950, sok:D0B54_20820, mtun:MTUNDRAET4_3141, arp:NIES39_A07050, emx:FKV68_21460, ter:Tery_3412, coa:DR71_408, bcep:APZ15_00265, ful:C4N20_07690, bcel:BcellWH2_01895, mol:YLM1_0624, pyn:PNA2_0926, ful:C4N20_05285, ful:C4N20_16305, ful:C4N20_13460, ful:C4N20_11795, ful:C4N20_13415, ful:C4N20_13425, bpro:PMF13cell1_05378, syf:Synpcc7942_2454, ful:C4N20_12075, ful:C4N20_16310, ful:C4N20_14800, mel:Metbo_0964, eio:H9L01_08020, ebg:FAI37_11270, cfm:BJL90_02685, saf:SULAZ_1426, ful:C4N20_00715, ful:C4N20_03675, aaxa:NCTC10138_00241, ccu:Ccur_11220, cthd:CDO33_11130, pbq:C3V37_07720, ful:C4N20_02265, ntr:B0W44_04475, cst:CLOST_0588, vpn:A21D_00711, ful:C4N20_04065, ful:C4N20_01965, thy:A3L12_03135, fva:FV113G1_17650, ful:C4N20_13420, ful:C4N20_13435, kgy:EHF36_08190, ful:C4N20_01385, ful:C4N20_07845, pro:HMPREF0669_00685, ful:C4N20_07850, ful:C4N20_06985, ful:C4N20_13440, aae:aq_742, pyn:PNA2_1521, ful:C4N20_06785, hco:LOKO_01542, ful:C4N20_13405, ful:C4N20_07555, ful:C4N20_05005, ful:C4N20_12705, tav:G4V39_10830, tid:Thein_0147, ful:C4N20_10850, ful:C4N20_03830, ful:C4N20_11030, ful:C4N20_09445, ful:C4N20_15285